AGORA2 Staphylococcus aureus subsp aureus ATCC 51811: Glycine, serine, alanine, and threonine metabolism
Organism: Staphylococcus aureus subsp aureus ATCC 51811
22 reactions and 23 genes.

reaction | equation | compartment | EC | gene rule | PMID
aspartate kinase, irreversible | L-aspartate + ATP -> 4-Phospho-L-aspartate + ADP | cytosol | - | 762962.3.655.peg or 762962.3.721.peg | -
aspartate-semialdehyde dehydrogenase | L-Aspartate 4-semialdehyde + NADP+ + phosphate <-> 4-Phospho-L-aspartate + H+ + NADPH | cytosol | 1.2.1.11 | 762962.3.654_2.peg | -
choline dehydrogenase | Choline + NAD+ -> betaine aldehyde + H+ + NADH | cytosol | 1.1.1.-, 1.1.1.1 | HMPREF0782_RS13035 | -
betaine-aldehyde dehydrogenase | betaine aldehyde + H2O + NAD+ -> glycine betaine + 2 H+ + NADH | cytosol | 1.2.1.8 | HMPREF0782_RS13030 | -
betaine-aldehyde dehydrogenase | betaine aldehyde + H2O + NADP+ -> glycine betaine + 2 H+ + NADPH | cytosol | 1.2.1.8 | HMPREF0782_RS13030 | -
glycerate dehydrogenase | H+ + 3-hydroxypyruvate + NADH <-> D-glycerate + NAD+ | cytosol | 1.1.1.29 | HMPREF0782_RS14550 or HMPREF0782_RS08925 | -
Glycerate dehydrogenase (NADP) | H+ + 3-hydroxypyruvate + NADPH <-> D-glycerate + NADP+ | cytosol | 1.1.1.79, 1.1.1.81 | HMPREF0782_RS08925 or HMPREF0782_RS14550 | -
homoserine dehydrogenase (NADH) | L-homoserine + NAD+ <-> L-Aspartate 4-semialdehyde + H+ + NADH | cytosol | 1.1.1.3 | 762962.3.720.peg | -
homoserine dehydrogenase (NADPH) | L-homoserine + NADP+ <-> L-Aspartate 4-semialdehyde + H+ + NADPH | cytosol | 1.1.1.3 | 762962.3.720.peg | -
homoserine kinase | ATP + L-homoserine -> ADP + H+ + O-phosphonato-L-homoserine(2-) | cytosol | 2.7.1.39 | 762962.3.718_6.peg | -
Threonine Synthase | H2O + O-phosphonato-L-homoserine(2-) -> phosphate + L-threonine | cytosol | 4.2.3.1 | 762962.3.719.peg | -
Threonine aldolase | L-threonine -> Acetaldehyde + Glycine | cytosol | - | 762962.3.732.peg | -
glycine-cleavage complex | Glycine + H+ + Lipoylprotein -> S-Aminomethyldihydrolipoylprotein + CO2 | cytosol | 1.4.4.2 | HMPREF0782_RS05675 or HMPREF0782_RS05670 | -
glycine cleavage complex | S-Aminomethyldihydrolipoylprotein + 5,6,7,8-Tetrahydrofolate -> Dihydrolipolprotein + 5,10-Methylenetetrahydrofolate + Ammonium | cytosol | 2.1.2.10 | HMPREF0782_RS05665 and HMPREF0782_RS09050 | -
glycine-cleavage complex | Dihydrolipolprotein + NAD+ -> H+ + Lipoylprotein + NADH | cytosol | 1.8.1.4 | (HMPREF0782_RS09050 and unknown gene) or (HMPREF0782_RS05675 and HMPREF0782_RS05670 and HMPREF0782_RS09050) | -
Glycine Hydroxymethyltransferase, Reversible | L-serine + 5,6,7,8-Tetrahydrofolate <-> Glycine + H2O + 5,10-Methylenetetrahydrofolate | cytosol | 2.1.2.1 | 762962.3.2394.peg | -
glycine C-acetyltransferase irreversible | Acetyl-CoA + Glycine -> L-2-amino-3-oxobutanoic acid + CoA | cytosol | - | 762962.3.144_4.peg | -
L-threonine dehydrogenase | NAD+ + L-threonine -> L-2-amino-3-oxobutanoic acid + H+ + NADH | cytosol | 1.1.1.103 | 762962.3.141.peg | -
L-Threonine Deaminase | L-threonine -> 2-Oxobutanoate + Ammonium | cytosol | 4.3.1.19 | 762962.3.2576_3.peg or 762962.3.607_2.peg | -
3-Phospho-D-glycerateNAD+ 2-oxidoreductase | 3-Phospho-D-glycerate + NAD+ <-> 3-phosphonatooxypyruvate(3-) + H+ + NADH | cytosol | 1.1.1.95 | 762962.3.265.peg | -
Phosphoserine Transaminase | 3-phosphonatooxypyruvate(3-) + L-glutamate -> 2-Oxoglutarate + O-Phospho-L-serine | cytosol | 2.6.1.52 | 762962.3.266_3.peg | -
Phosphoserine Phosphatase (L-Serine) | H2O + O-Phospho-L-serine -> phosphate + L-serine | cytosol | 3.1.3.3 | 762962.3.264_4.peg | -